AGORA2 Staphylococcus aureus M1255: Inositol phosphate metabolism
Organism: Staphylococcus aureus M1255
3 reactions and 1 gene.

1. Myo-Inositol 1-Phosphatase, EC 3.1.3.25
   H2O + 1D-myo-inositol 1-phosphate(2-) → myo-inositol + phosphate  (cytosol)
   Genes: U7G_RS08395

2. Myo-Inositol 3-Phosphatase, EC 3.1.3.25
   H2O + 1D-myo-inositol 3-phosphate(2-) → myo-inositol + phosphate  (cytosol)
   Genes: U7G_RS08395

3. Myo-Inositol 4-Phosphatase, EC 3.1.3.25
   H2O + 1D-myo-inositol 4-phosphate(2-) → myo-inositol + phosphate  (cytosol)
   Genes: U7G_RS08395